# C5-Branched dibasic acid metabolism - Mannheimia varigena USDA-ARS-USMARC-1388
KEGG pathway mve00660
Organism: Mannheimia varigena USDA-ARS-USMARC-1388 (Prokaryotes > Bacteria > other Gammaproteobacteria > Mannheimia)
Projected from a reference pathway through KEGG orthologs, so not all of it need apply to this organism.
Only part of this genome's gene assignments is listed here.
Class: Metabolism > Carbohydrate metabolism

[Reactions]
(R)-2-Methylmalate <=> 2-Methylmaleate. (R)-2-Methylmalate <=> 2-Methylmaleate + H2O (R03896, EC 4.2.1.35). Catalysed by 3-isopropylmalate/(R)-2-methylmalate dehydratase large subunit: X875_16590.
2-Methylmaleate <=> D-erythro-3-Methylmalate. 2-Methylmaleate + H2O <=> D-erythro-3-Methylmalate (R03898, EC 4.2.1.35). Catalysed by 3-isopropylmalate/(R)-2-methylmalate dehydratase large subunit: X875_16590.
D-erythro-3-Methylmalate <=> 2-Oxobutanoate. 2-Oxobutanoate + CO2 + NADH + H+ <=> D-erythro-3-Methylmalate + NAD+ (R00994, EC 1.1.1.85). Catalysed by 3-isopropylmalate dehydrogenase: X875_9820.
Itaconate <=> Itaconyl-CoA. ATP + Itaconate + CoA <=> ADP + Orthophosphate + Itaconyl-CoA (R02404, EC 6.2.1.5). Catalysed by succinyl-CoA synthetase alpha subunit: X875_9600; succinyl-CoA synthetase beta subunit: X875_9610.
